Pathway: Selenocompound metabolism - Bacillus thuringiensis HD-789
KEGG pathway btn00450
Organism: Bacillus thuringiensis HD-789 (Prokaryotes > Bacteria > Bacilli > Bacillus)
The steps and any description are KEGG's general ones. This genome's genes are matched to them by orthology.
Class: Metabolism > Metabolism of other amino acids

## Reactions
* L-Selenocysteine => L-Alanine + Hydrogen selenide. L-Selenocysteine + Reduced acceptor <=> Hydrogen selenide + L-Alanine + Acceptor (R03599, EC 4.4.1.16). Catalysed by cysteine desulfurase / selenocysteine lyase: BTF1_23450.
* L-Seryl-tRNA(Sec) + Selenophosphoric acid => L-Selenocysteinyl-tRNA(Sec). L-Seryl-tRNA(Sec) + Selenophosphoric acid <=> L-Selenocysteinyl-tRNA(Sec) + Orthophosphate (R08219, EC 2.9.1.1). Catalysed by L-seryl-tRNA(Ser) seleniumtransferase: BTF1_22860.
* Selenate => Adenylyl selenate. ATP + Selenate <=> Diphosphate + Adenylyl selenate (R04929, EC 2.7.7.4). Catalysed by sulfate adenylyltransferase: sat (BTF1_04815).
* L-Selenocysteine => L-Selenocystathionine. O-Phosphorylhomoserine + L-Selenocysteine <=> L-Selenocystathionine + Orthophosphate (R04944, EC 2.5.1.48). Catalysed by cystathionine gamma-synthase: BTF1_19650.
* L-Selenocystathionine => Selenohomocysteine. L-Selenocystathionine + H2O <=> Selenohomocysteine + Ammonia + Pyruvate (R04941, EC 4.4.1.13). Catalysed by cysteine-S-conjugate beta-lyase: BTF1_19655; cysteine-S-conjugate beta-lyase: BTF1_23060, BTF1_31991.
* Selenohomocysteine => L-Selenomethionine. Selenohomocysteine + 5-Methyltetrahydropteroyltri-L-glutamate <=> L-Selenomethionine + Tetrahydropteroyltri-L-glutamate (R09365, EC 2.1.1.13, 2.1.1.14). Catalysed by 5-methyltetrahydrofolate--homocysteine methyltransferase: BTF1_19640; 5-methyltetrahydropteroyltriglutamate--homocysteine methyltransferase: BTF1_18320; methionine synthase / methylenetetrahydrofolate reductase (NADH): BTF1_19645.
* L-Selenomethionine => Methaneselenol. L-Selenomethionine + H2O <=> Methaneselenol + Ammonia + 2-Oxobutanoate (R04770, EC 4.4.1.11). Catalysed by methionine-gamma-lyase: BTF1_21820.
* L-Selenomethionine => Selenomethionyl-tRNA(Met). ATP + L-Selenomethionine + tRNA(Met) <=> AMP + Diphosphate + Selenomethionyl-tRNA(Met) (R04773, EC 6.1.1.10). Catalysed by methionyl-tRNA synthetase: BTF1_26215, BTF1_23705.
* L-Selenocysteine => L-Selenocystathionine. O-Succinyl-L-homoserine + L-Selenocysteine <=> L-Selenocystathionine + Succinate (R04946, EC 2.5.1.48). Catalysed by cystathionine gamma-synthase: BTF1_19650.
* Selenite => Hydrogen selenide. Hydrogen selenide + 3 NADP+ + 3 H2O <=> Selenite + 3 NADPH + 5 H+ (R03596, EC 1.8.1.9). Catalysed by thioredoxin reductase (NADPH): BTF1_24170.
* Methylselenic acid => Methaneselenol. 2 NADPH + 2 H+ + Methylselenic acid <=> 2 NADP+ + 2 H2O + Methaneselenol (R09372, EC 1.8.1.9). Catalysed by thioredoxin reductase (NADPH): BTF1_24170.
